Phenylalanine metabolism in [Clostridium] sp. CAG:217 / Clostridiales bacterium CIM:MAG 317 1 (metagenomic species pangenome msp_0285)
Subsystem of Gut microbiome atlas model msp_0285, a genome-scale metabolic model of [Clostridium] sp. CAG:217 / Clostridiales bacterium CIM:MAG 317 1 (metagenomic species pangenome msp_0285). It holds 6 reactions.
The model file names no subsystems; reactions are grouped by the subsystem or pathway that their identifiers have in BiGG, VMH, KEGG or MetaCyc, so a group may be only a fragment of its pathway.

reaction | equation | compartment | EC | gene rule | PMID
rxn00171: acetaldehyde:NAD+ oxidoreductase (CoA-acetylating) | NAD + CoA + Acetaldehyde -> NADH + Acetyl-CoA + H+ | cytosol | 1.2.1.10 | - | -
rxn00493: L-Phenylalanine:2-oxoglutarate aminotransferase | 2-Oxoglutarate + L-Phenylalanine <-> L-Glutamate + Phenylpyruvate | cytosol | 2.6.1.1, 2.6.1.1, 2.6.1.9, 2.6.1.5, 2.6.1.57, 2.6.1.58, 2.6.1.9 | - | -
rxn01156: D-Phenylalanine:2-oxoglutarate aminotransferase | 2-Oxoglutarate + D-Phenylalanine <-> Phenylpyruvate + D-Glutamate | cytosol | 2.6.1.21 | - | -
rxn00540: 4-hydroxy-2-oxopentanoate pyruvate-lyase | Pyruvate + Acetaldehyde <-> 4-Hydroxy-2-oxovalerate | cytosol | 4.1.3.39 | - | -
rxn01610: Phenylpropanoate:NAD+ delta2-oxidoreductase | NADH + H+ + (E)-Cinnamate -> NAD + Phenylpropanoate | cytosol | 1.3.1.31 | - | -
rxn01772: Phenylglyoxylate:NAD+ oxidoreductase | NAD + CoA + Benzoylformate -> NADH + CO2 + Benzoyl-CoA | cytosol | 1.2.1.58 | - | -